One subsystem of Model Exported from COBRA Toolbox (emilpaulitz/PCM), a genome-scale metabolic model of Arabidopsis thaliana: 3 reactions and 1 gene.

1. GTP:alpha-D-mannose-1-phosphate guanylyltransferase, EC 2.7.7.13
   H+, proton + D-Mannose 1-phosphate + Guanosine triphosphate + 0.306794 prot_standard => Diphosphate, Pyrophosphate + GDP-mannose  (chloroplast)
   Rhea 15229, 15230; KEGG R00885; MetaNetX MNXR145509
   Note: Imported from aragem model, gpr from Uniprot

2. GDP-alpha-D-mannose 4,6-hydro-lyase (GDP-4-dehydro-alpha-D-rhamnose-forming);, EC 4.2.1.47
   GDP-mannose + 1.28653 prot_Q9SNY3 => H2O, water + GDP-4-dehydro-6-deoxy-D-mannose  (chloroplast)
   Genes: GMD1
   Rhea 23820, 23821; KEGG R00888; MetaNetX MNXR189638
   Note: Evidence and GPR from Uniprot or BRENDA

3. GDP-L-fucose:NADP+ 4-oxidoreductase (3,5-epimerizing), EC 1.1.1.271
   NADPH + H+, proton + GDP-4-dehydro-6-deoxy-D-mannose + 0.306794 prot_standard => NADP+ + GDP-L-fucose  (chloroplast)
   Rhea 18885, 18886; KEGG R05692; MetaNetX MNXR198692
   Note: Imported from aragem model, gpr from Uniprot

Subsystem: Biosynthesis of various nucleotide sugars